Arginine and proline metabolism in an organism or community that the file does not name
Subsystem of scfa_id (SysBioChalmers/nomenclature-toolbox), a genome-scale metabolic model of an organism or community that the file does not name. It holds 13 reactions and 10 genes.
The model file names no subsystems; reactions are grouped by the subsystem or pathway that their identifiers have in BiGG, VMH, KEGG or MetaCyc, so a group may be only a fragment of its pathway.

- NAD + L-Proline ⇌ H+ + NADH + 1-Pyrroline-5-carboxylate in the cytosol. L-Proline:NAD+ 5-oxidoreductase (EC 1.5.1.2), encoded by kb|g.84.peg.1850.
- NADP + L-Proline ⇌ H+ + NADPH + 1-Pyrroline-5-carboxylate in the cytosol. L-Proline:NADP+ 5-oxidoreductase (EC 1.5.1.2), encoded by kb|g.84.peg.1850.
- 2-Oxoglutarate + N-Acetylornithine ⇌ L-Glutamate + 2-Acetamido-5-oxopentanoate in the cytosol. N2-Acetyl-L-ornithine:2-oxoglutarate aminotransferase (EC 2.6.1.11), encoded by kb|g.84.peg.2203.
- H+ + ATP + L-Glutamate ⇌ ADP + L-Glutamyl 5-phosphate in the cytosol. ATP:L-glutamate 5-phosphotransferase (EC 2.7.2.11), encoded by kb|g.84.peg.514.
- NADPH + L-Glutamyl 5-phosphate → Phosphate + NADP + L-Glutamate5-semialdehyde in the cytosol. L-Glutamate-5-semialdehyde:NADP+ 5-oxidoreductase (phosphorylationg) (EC 1.2.1.41), encoded by kb|g.84.peg.97.
- L-Glutamate5-semialdehyde → H+ + H2O + 1-Pyrroline-5-carboxylate in the cytosol. L-glutamate 5-semialdehyde dehydratase (spontaneous), encoded by unknown gene.
- Acetyl-CoA + L-Glutamate → H+ + CoA + N-Acetyl-L-glutamate in the cytosol. Acetyl-CoA:L-glutamate N-acetyltransferase (EC 2.3.1.1), encoded by kb|g.84.peg.2227.
- L-Glutamate + N-Acetylornithine ⇌ Ornithine + N-Acetyl-L-glutamate in the cytosol. N2-Acetyl-L-ornithine:L-glutamate N-acetyltransferase (EC 2.3.1.35), encoded by kb|g.84.peg.2227.
- H+ + Ornithine → CO2 + Putrescine in the cytosol. L-Ornithine carboxy-lyase (EC 4.1.1.17), encoded by kb|g.84.peg.2130.
- Carbamoylphosphate + Ornithine ⇌ 2 H+ + Phosphate + Citrulline in the cytosol. Carbamoyl-phosphate:L-ornithine carbamoyltransferase (EC 2.1.3.3), encoded by kb|g.84.peg.2114.
- H+ + ATP + N-Acetyl-L-glutamate ⇌ ADP + n-acetylglutamyl-phosphate in the cytosol. ATP:N-acetyl-L-glutamate 5-phosphotransferase (EC 2.7.2.8), encoded by kb|g.84.peg.2046.
- Phosphate + NADP + 2-Acetamido-5-oxopentanoate ⇌ NADPH + n-acetylglutamyl-phosphate in the cytosol. N-Acetyl-L-glutamate-5-semialdehyde:NADP+ 5-oxidoreductase (EC 1.2.1.38), encoded by kb|g.84.peg.2208.
- H2O + 4-Guanidinobutanamide → NH3 + 4-Guanidinobutanoate in the cytosol. 4-Guanidinobutanamide amidohydrolase (EC 3.5.1.4), encoded by kb|g.84.peg.486.

Genes: kb|g.84.peg.1850, kb|g.84.peg.2203, kb|g.84.peg.2130, kb|g.84.peg.486, kb|g.84.peg.97, kb|g.84.peg.514, kb|g.84.peg.2227, kb|g.84.peg.2208, kb|g.84.peg.2114, kb|g.84.peg.2046